A KEGG organism pathway
Organism: Clostridium novyi (Prokaryotes > Bacteria > Clostridia > Clostridium)
Genes are placed on KEGG's reference pathway by orthology. The organism may not use every step.

## Reaction sequence 1
1) ADP => dADP. dADP + Thioredoxin disulfide + H2O <=> Thioredoxin + ADP (R02017, EC 1.17.4.1). Catalysed by ribonucleoside-diphosphate reductase alpha chain: nrdA (NT01CX_2366); ribonucleoside-diphosphate reductase beta chain: NT01CX_2365.
2) dADP <=> dATP. ATP + dADP <=> ADP + dATP (R01137, EC 2.7.4.6). Catalysed by nucleoside-diphosphate kinase: NT01CX_0238.
3) New starting compound: GDP => dGDP. dGDP + Thioredoxin disulfide + H2O <=> GDP + Thioredoxin (R02019, EC 1.17.4.1). Catalysed by ribonucleoside-diphosphate reductase alpha chain: nrdA; ribonucleoside-diphosphate reductase beta chain: NT01CX_2365.
4) dGDP <=> dGTP. ATP + dGDP <=> ADP + dGTP (R01857, EC 2.7.4.6). Catalysed by nucleoside-diphosphate kinase: NT01CX_0238.
5) New starting compound: CDP => dCDP. dCDP + Thioredoxin disulfide + H2O <=> Thioredoxin + CDP (R02024, EC 1.17.4.1). Catalysed by ribonucleoside-diphosphate reductase alpha chain: nrdA; ribonucleoside-diphosphate reductase beta chain: NT01CX_2365.
6) dCDP <=> dCTP. ATP + dCDP <=> ADP + dCTP (R02326, EC 2.7.4.6). Catalysed by nucleoside-diphosphate kinase: NT01CX_0238.
7) New starting compound: UDP <=> dUDP. dUDP + Thioredoxin disulfide + H2O <=> Thioredoxin + UDP (R02018, EC 1.17.4.1). Catalysed by ribonucleoside-diphosphate reductase alpha chain: nrdA; ribonucleoside-diphosphate reductase beta chain: NT01CX_2365.
8) dUDP <=> dUTP. ATP + dUDP <=> ADP + dUTP (R02331, EC 2.7.4.6). Catalysed by nucleoside-diphosphate kinase: NT01CX_0238.

## Reaction sequence 2
1) UDP <=> dUDP. Reaction R02018 (nrdA, NT01CX_2365), as in step 7 of reaction sequence 1.
2) dUDP <=> dUTP. Reaction R02331 (NT01CX_0238), as in step 8 of reaction sequence 1.
3) dUTP => dUMP. dUTP + H2O <=> dUMP + Diphosphate (R02100, EC 3.6.1.23). Catalysed by dUTP diphosphatase: NT01CX_0028.
4) dUMP => dTMP. 5,10-Methylenetetrahydrofolate + dUMP + NADPH + H+ <=> Tetrahydrofolate + dTMP + NADP+ (R06613, EC 2.1.1.148). Catalysed by thymidylate synthase (FAD): thyX (NT01CX_1095).
5) dTMP => dTDP. ATP + dTMP <=> ADP + dTDP (R02094, EC 2.7.4.9). Catalysed by dTMP kinase: NT01CX_0761.
6) dTDP <=> dTTP. ATP + dTDP <=> ADP + dTTP (R02093, EC 2.7.4.6). Catalysed by nucleoside-diphosphate kinase: NT01CX_0238.

## Reaction sequence 3
1) IMP => Xanthosine 5'-phosphate. IMP + NAD+ + H2O <=> Xanthosine 5'-phosphate + NADH + H+ (R01130, EC 1.1.1.205). Catalysed by IMP dehydrogenase: guaB (NT01CX_0460).
2) Xanthosine 5'-phosphate => GMP. ATP + Xanthosine 5'-phosphate + Ammonia <=> AMP + Diphosphate + GMP (R01230, EC 6.3.5.2). Catalysed by GMP synthase (glutamine-hydrolysing): NT01CX_0459. Alternatively: ATP + Xanthosine 5'-phosphate + L-Glutamine + H2O <=> AMP + Diphosphate + GMP + L-Glutamate (R01231, EC 6.3.5.2). Catalysed by GMP synthase (glutamine-hydrolysing): NT01CX_0459.
3) GMP <=> GDP. ATP + GMP <=> ADP + GDP (R00332, EC 2.7.4.8). Catalysed by guanylate kinase: NT01CX_2249.
4) GDP <=> GTP. ATP + GDP <=> ADP + GTP (R00330, EC 2.7.4.6). Catalysed by nucleoside-diphosphate kinase: NT01CX_0238.

## Reaction sequence 4
1) UMP <=> UDP. ATP + UMP <=> ADP + UDP (R00158, EC 2.7.4.22). Catalysed by uridylate kinase: pyrH (NT01CX_2147).
2) UDP <=> UTP. ATP + UDP <=> ADP + UTP (R00156, EC 2.7.4.6). Catalysed by nucleoside-diphosphate kinase: NT01CX_0238.
3) UTP => CTP. ATP + UTP + Ammonia <=> ADP + Orthophosphate + CTP (R00571, EC 6.3.4.2). Catalysed by CTP synthase: pyrG (NT01CX_0555). Alternatively: ATP + UTP + L-Glutamine + H2O <=> ADP + Orthophosphate + CTP + L-Glutamate (R00573, EC 6.3.4.2). Catalysed by CTP synthase: pyrG.
4) CTP <=> CDP. ATP + CDP <=> ADP + CTP (R00570, EC 2.7.4.6). Catalysed by nucleoside-diphosphate kinase: NT01CX_0238.

## Reaction sequence 5
1) IMP => N6-(1,2-Dicarboxyethyl)-AMP. GTP + IMP + L-Aspartate <=> GDP + Orthophosphate + N6-(1,2-Dicarboxyethyl)-AMP (R01135, EC 6.3.4.4). Catalysed by adenylosuccinate synthase: purA (NT01CX_0905).
2) N6-(1,2-Dicarboxyethyl)-AMP => AMP. N6-(1,2-Dicarboxyethyl)-AMP <=> Fumarate + AMP (R01083, EC 4.3.2.2). Catalysed by adenylosuccinate lyase: purB (NT01CX_2118).
3) AMP <=> ADP. ATP + AMP <=> 2 ADP (R00127, EC 2.7.4.3). Catalysed by adenylate kinase: NT01CX_1136.
4) ADP <=> ATP. ATP + NDP <=> ADP + Nucleoside triphosphate (R00331, EC 2.7.4.6). Catalysed by nucleoside-diphosphate kinase: NT01CX_0238.

## Further reactions
- Adenosine => Inosine. Adenosine + H2O <=> Inosine + Ammonia (R01560, EC 3.5.4.4). Catalysed by purine-nucleoside/S-methyl-5'-thioadenosine phosphorylase / adenosine deaminase: NT01CX_2256.
- Inosine <=> Hypoxanthine. Inosine + Orthophosphate <=> Hypoxanthine + alpha-D-Ribose 1-phosphate (R01863, EC 2.4.2.1). Catalysed by purine-nucleoside phosphorylase: NT01CX_1498; purine-nucleoside phosphorylase: deoD (NT01CX_2329); purine-nucleoside/S-methyl-5'-thioadenosine phosphorylase / adenosine deaminase: NT01CX_2256.
- Guanosine <=> Guanine. Guanosine + Orthophosphate <=> Guanine + alpha-D-Ribose 1-phosphate (R02147, EC 2.4.2.1). Catalysed by purine-nucleoside phosphorylase: NT01CX_1498; purine-nucleoside phosphorylase: deoD; purine-nucleoside/S-methyl-5'-thioadenosine phosphorylase / adenosine deaminase: NT01CX_2256.
- Adenine <=> AMP. AMP + Diphosphate <=> Adenine + 5-Phospho-alpha-D-ribose 1-diphosphate (R00190, EC 2.4.2.7). Catalysed by adenine phosphoribosyltransferase: NT01CX_1843.
- Hypoxanthine => IMP. IMP + Diphosphate <=> Hypoxanthine + 5-Phospho-alpha-D-ribose 1-diphosphate (R01132, EC 2.4.2.8). Catalysed by hypoxanthine phosphoribosyltransferase: NT01CX_1039, NT01CX_1811.
- dGTP => Deoxyguanosine. dGTP + H2O <=> Deoxyguanosine + Triphosphate (R01856, EC 3.1.5.1). Catalysed by dGTPase: NT01CX_0336.
- Deoxyguanosine <=> Guanine. Deoxyguanosine + Orthophosphate <=> Guanine + 2-Deoxy-D-ribose 1-phosphate (R01969, EC 2.4.2.1). Catalysed by purine-nucleoside phosphorylase: NT01CX_1498; purine-nucleoside phosphorylase: deoD.
- Guanine => GMP. GMP + Diphosphate <=> Guanine + 5-Phospho-alpha-D-ribose 1-diphosphate (R01229, EC 2.4.2.22, 2.4.2.8). Catalysed by hypoxanthine phosphoribosyltransferase: NT01CX_1039, NT01CX_1811; xanthine phosphoribosyltransferase: NT01CX_0402.
- dGMP <=> dGDP. ATP + dGMP <=> ADP + dGDP (R02090, EC 2.7.4.8). Catalysed by guanylate kinase: NT01CX_2249.
- Uracil => UMP. UMP + Diphosphate <=> Uracil + 5-Phospho-alpha-D-ribose 1-diphosphate (R00966, EC 2.4.2.9). Catalysed by uracil phosphoribosyltransferase: NT01CX_0542; pyrimidine operon attenuation protein / uracil phosphoribosyltransferase: NT01CX_1953.
- Uridine => UMP. ATP + Uridine <=> ADP + UMP (R00964, EC 2.7.1.48). Catalysed by uridine kinase: NT01CX_1382, NT01CX_2269.
- Uridine => UMP. GTP + Uridine <=> GDP + UMP (R00968, EC 2.7.1.48). Catalysed by uridine kinase: NT01CX_1382, NT01CX_2269.
- Uridine <=> Uracil. Uridine + Orthophosphate <=> Uracil + alpha-D-Ribose 1-phosphate (R01876, EC 2.4.2.2). Catalysed by pyrimidine-nucleoside phosphorylase: NT01CX_1499.
- Cytidine => CMP. ATP + Cytidine <=> ADP + CMP (R00513, EC 2.7.1.48). Catalysed by uridine kinase: NT01CX_1382, NT01CX_2269.
- CMP <=> CDP. ATP + CMP <=> ADP + CDP (R00512, EC 2.7.4.25). Catalysed by CMP/dCMP kinase: NT01CX_2095.
- Cytidine => CMP. GTP + Cytidine <=> GDP + CMP (R00517, EC 2.7.1.48). Catalysed by uridine kinase: NT01CX_1382, NT01CX_2269.
- Cytidine => Uridine. Cytidine + H2O <=> Uridine + Ammonia (R01878, EC 3.5.4.5). Catalysed by cytidine deaminase: NT01CX_0044.
- Cytidine <=> Cytosine. Cytidine + Orthophosphate <=> Cytosine + alpha-D-Ribose 1-phosphate (R02296, EC 2.4.2.2). Catalysed by pyrimidine-nucleoside phosphorylase: NT01CX_1499.
- dCMP => dUMP. dCMP + H2O <=> dUMP + Ammonia (R01663, EC 3.5.4.12). Catalysed by dCMP deaminase: NT01CX_0541.
- dUMP => dUDP. ATP + dUMP <=> ADP + dUDP (R02098, EC 2.7.4.9). Catalysed by dTMP kinase: NT01CX_0761.
- Deoxyuridine => dUMP. ATP + Deoxyuridine <=> ADP + dUMP (R02099, EC 2.7.1.21). Catalysed by thymidine kinase: NT01CX_0551.
- dCMP <=> dCDP. ATP + dCMP <=> ADP + dCDP (R01665, EC 2.7.4.25). Catalysed by CMP/dCMP kinase: NT01CX_2095.
- Deoxycytidine => Deoxyuridine. Deoxycytidine + H2O <=> Deoxyuridine + Ammonia (R02485, EC 3.5.4.5). Catalysed by cytidine deaminase: NT01CX_0044.
- Thymidine => dTMP. ATP + Thymidine <=> ADP + dTMP (R01567, EC 2.7.1.21). Catalysed by thymidine kinase: NT01CX_0551.
- Thymidine <=> Thymine. Thymidine + Orthophosphate <=> Thymine + 2-Deoxy-D-ribose 1-phosphate (R01570, EC 2.4.2.2). Catalysed by pyrimidine-nucleoside phosphorylase: NT01CX_1499.
- dTTP => dTMP. dTTP + H2O <=> dTMP + Diphosphate (R11323, EC 3.6.1.-). Catalysed by nucleoside triphosphate pyrophosphatase: NT01CX_1686.
- Adenosine <=> Adenine. Adenosine + Orthophosphate <=> Adenine + alpha-D-Ribose 1-phosphate (R01561, EC 2.4.2.1). Catalysed by purine-nucleoside phosphorylase: NT01CX_1498; purine-nucleoside phosphorylase: deoD; purine-nucleoside/S-methyl-5'-thioadenosine phosphorylase / adenosine deaminase: NT01CX_2256.
- Xanthine => Xanthosine 5'-phosphate. Xanthosine 5'-phosphate + Diphosphate <=> Xanthine + 5-Phospho-alpha-D-ribose 1-diphosphate (R02142, EC 2.4.2.22, 2.4.2.8). Catalysed by hypoxanthine phosphoribosyltransferase: NT01CX_1039, NT01CX_1811; xanthine phosphoribosyltransferase: NT01CX_0402.
- Xanthosine <=> Xanthine. Xanthosine + Orthophosphate <=> Xanthine + alpha-D-Ribose 1-phosphate (R02297, EC 2.4.2.1). Catalysed by purine-nucleoside phosphorylase: NT01CX_1498; purine-nucleoside phosphorylase: deoD.
- ATP => dATP. ATP + Formate <=> dATP + CO2 + H2O (R11634, EC 1.1.98.6). Catalysed by ribonucleoside-triphosphate reductase (formate): NT01CX_1076.
- GTP => dGTP. GTP + Formate <=> dGTP + CO2 + H2O (R11633, EC 1.1.98.6). Catalysed by ribonucleoside-triphosphate reductase (formate): NT01CX_1076.
- UTP => UMP. UTP + H2O <=> UMP + Diphosphate (R00662, EC 3.6.1.-). Catalysed by nucleoside triphosphate pyrophosphatase: NT01CX_1686.
- UTP => dUTP. UTP + Formate <=> dUTP + CO2 + H2O (R11635, EC 1.1.98.6). Catalysed by ribonucleoside-triphosphate reductase (formate): NT01CX_1076.
- CTP => CMP. CTP + H2O <=> CMP + Diphosphate (R00515, EC 3.6.1.-). Catalysed by nucleoside triphosphate pyrophosphatase: NT01CX_1686.
- CTP => dCTP. CTP + Formate <=> dCTP + CO2 + H2O (R11636, EC 1.1.98.6). Catalysed by ribonucleoside-triphosphate reductase (formate): NT01CX_1076.
- XTP => Xanthosine 5'-phosphate. XTP + H2O <=> Xanthosine 5'-phosphate + Diphosphate (R02720, EC 3.6.1.66). Catalysed by XTP/dITP diphosphohydrolase: rdgB (NT01CX_0425).
- dIDP <=> dITP. ATP + dIDP <=> ADP + dITP (R03530, EC 2.7.4.6). Catalysed by nucleoside-diphosphate kinase: NT01CX_0238.
- dITP => 2'-Deoxyinosine 5'-phosphate. dITP + H2O <=> 2'-Deoxyinosine 5'-phosphate + Diphosphate (R03531, EC 3.6.1.66). Catalysed by XTP/dITP diphosphohydrolase: rdgB.
- Deoxyinosine <=> Hypoxanthine. Deoxyinosine + Orthophosphate <=> Hypoxanthine + 2-Deoxy-D-ribose 1-phosphate (R02748, EC 2.4.2.1). Catalysed by purine-nucleoside phosphorylase: NT01CX_1498; purine-nucleoside phosphorylase: deoD.
- IDP <=> ITP. ATP + IDP <=> ADP + ITP (R00722, EC 2.7.4.6). Catalysed by nucleoside-diphosphate kinase: NT01CX_0238.
- dAMP <=> dADP. ATP + dAMP <=> ADP + dADP (R01547, EC 2.7.4.3). Catalysed by adenylate kinase: NT01CX_1136.
- Deoxyadenosine <=> Adenine. Deoxyadenosine + Orthophosphate <=> Adenine + 2-Deoxy-D-ribose 1-phosphate (R02557, EC 2.4.2.1). Catalysed by purine-nucleoside phosphorylase: NT01CX_1498; purine-nucleoside phosphorylase: deoD.

The pathway described above: Nucleotide metabolism - Clostridium novyi
KEGG pathway cno01232
Class: Pathway map

## Modules complete in this genome
- Adenine ribonucleotide biosynthesis, IMP => ADP,ATP (M00049)
- Guanine ribonucleotide biosynthesis, IMP => GDP,GTP (M00050)
- Pyrimidine ribonucleotide biosynthesis, UMP => UDP/UTP,CDP/CTP (M00052)
- Deoxyribonucleotide biosynthesis, ADP/GDP/CDP/UDP => dATP/dGTP/dCTP/dUTP (M00053)
- Pyrimidine deoxyribonucleotide biosynthesis, UDP => dTTP (M00938)
